One subsystem of KBase model GCF_000468615.2, a genome-scale metabolic model of Cellulophaga baltica 18: 14 reactions and 15 genes.
The model file names no subsystems; reactions are grouped by the subsystem or pathway that their identifiers have in BiGG, VMH, KEGG or MetaCyc, so a group may be only a fragment of its pathway.

reaction | equation | compartment | EC | gene rule | PMID
acetyl-CoA:L-serine O-acetyltransferase | Acetyl-CoA + L-Serine -> CoA + O-Acetyl-L-serine | cytosol | 2.3.1.30 | epsC [M666_RS17045] | -
O3-acetyl-L-serine:hydrogen-sulfide 2-amino-2-carboxyethyltransferase | H2S + O-Acetyl-L-serine -> Acetate + L-Cysteine | cytosol | 2.5.1.47, 2.5.1.65 | cysM [M666_RS17050] | -
L-Cysteine hydrogen-sulfide-lyase (deaminating; pyruvate-forming) | H2O + L-Cysteine -> NH3 + Pyruvate + H+ + H2S | cytosol | 4.1.99.1, 4.4.1.1, 4.4.1.28 | M666_RS03785 and M666_RS13545 | -
O4-succinyl-L-homoserine:hydrogen sulfide S-(3-amino-3-carboxypropyl)transferase | H2S + O-Succinyl-L-homoserine -> Succinate + Homocysteine | cytosol | 2.5.1.-, 2.5.1.48 | M666_RS08150 and M666_RS14780 and M666_RS08135 | -
5-Methyltetrahydropteroyltri-L-glutamate:L-homocysteine S-methyltransferase | Homocysteine + 5-Methyltetrahydropteroyltri-L-glutamate <-> L-Methionine + Tetrahydropteroyltri-L-glutamate | cytosol | 2.1.1.14 | metE [M666_RS18610] | -
ATP:L-methionine S-adenosyltransferase | H2O + ATP + L-Methionine -> Phosphate + PPi + S-Adenosyl-L-methionine + H+ | cytosol | 2.5.1.6 | metK [M666_RS08130] | -
S-adenosyl-L-methionine carboxy-lyase [(5-deoxy-5-adenosyl)(3-aminopropyl)methylsulfonium-forming] | S-Adenosyl-L-methionine + H+ -> CO2 + S-Adenosylmethioninamine | cytosol | 4.1.1.50 | speD [M666_RS19970] | -
S-Adenosylmethioninamine:putrescine 3-aminopropyltransferase | Putrescine + S-Adenosylmethioninamine -> H+ + 5-Methylthioadenosine + Spermidine | cytosol | 2.5.1.16 | M666_RS11400 | -
L-methionine:oxidized-thioredoxin S-oxidoreductase | H2O + L-Methionine + trdox <-> L-Methionine S-oxide + trdrd | cytosol | 1.8.4.13, 1.8.4.14 | msrA [M666_RS14170] and msrA [M666_RS10495] and msrA [M666_RS14175] | -
O-acetyl-L-homoserine acetate-lyase (L-homocysteine forming) | H2S2O3 + O-Acetyl-L-homoserine + trdrd -> Acetate + H+ + Sulfite + Homocysteine + trdox | cytosol | - | M666_RS08135 and M666_RS14780 and M666_RS08150 | -
5-Methyltetrahydrofolate:L-homocysteine S-methyltransferase | Homocysteine + 5-Methyltetrahydrofolate <-> L-Methionine + Tetrahydrofolate | cytosol | 2.1.1.13 | M666_RS08200 | -
S-Adenosyl-L-homocysteine hydrolase | H2O + S-Adenosyl-homocysteine <-> Homocysteine + Adenosine | cytosol | 3.3.1.1 | ahcY [M666_RS03245] | -
O-acetyl-L-homoserine:hydrogen sulfide S-(3-amino-3-carboxypropyl)transferase | H2S + O-Acetyl-L-homoserine -> Acetate + Homocysteine | cytosol | 2.5.1.49, 4.2.99.10 | M666_RS08150 and M666_RS14780 and M666_RS08135 | -
ATP:S5-methyl-5-thio-D-ribose 1-phosphotransferase | ATP + 5-Methylthio-D-ribose <-> ADP + H+ + methylthioribose-1-phosphate | cytosol | 2.7.1.100 | M666_RS05465 | -

Genes: epsC, cysM, M666_RS08150, M666_RS14780, M666_RS08135, metE, M666_RS03785, M666_RS13545, metK, M666_RS05465, msrA, M666_RS08200, M666_RS11400, ahcY, speD

Subsystem: Cysteine and methionine metabolism